A KEGG organism pathway
Organism: Dehalococcoides mccartyi CBDB1 (Prokaryotes > Bacteria > Chloroflexota > Dehalococcoides)
Derived from the reference map by orthology, which does not show that the pathway is active here.

## Reactions
Pyruvate <=> Acetyl-CoA. 2 Reduced ferredoxin + Acetyl-CoA + CO2 + 2 H+ <=> 2 Oxidized ferredoxin + Pyruvate + CoA (R01196, EC 1.2.7.1). Catalysed by pyruvate ferredoxin oxidoreductase alpha subunit: porA (cbdbA681); pyruvate ferredoxin oxidoreductase beta subunit: porB (cbdbA682); pyruvate ferredoxin oxidoreductase delta subunit: porD (cbdbA680); pyruvate ferredoxin oxidoreductase gamma subunit: porG (cbdbB16).
Oxaloacetate <=> (S)-Malate. (S)-Malate + NAD+ <=> Oxaloacetate + NADH + H+ (R00342, EC 1.1.1.37). Catalysed by malate dehydrogenase: mdh (cbdbA409).
Pyruvate <=> Phosphoenolpyruvate. ATP + Pyruvate + H2O <=> AMP + Phosphoenolpyruvate + Orthophosphate (R00199, EC 2.7.9.2). Catalysed by pyruvate, water dikinase: ppsA (cbdbA529).
Acetyl phosphate => Acetate. Acetyl phosphate + H2O <=> Acetate + Orthophosphate (R00317, EC 3.6.1.7). Catalysed by acylphosphatase: cbdbA998.
Acetate <=> Acetyl adenylate. ATP + Acetate <=> Diphosphate + Acetyl adenylate (R00316, EC 6.2.1.1). Catalysed by acetyl-CoA synthetase: acs (cbdbA1126).
Acetyl adenylate <=> Acetyl-CoA. Acetyl adenylate + CoA <=> AMP + Acetyl-CoA (R00236, EC 6.2.1.1). Catalysed by acetyl-CoA synthetase: acs.
Pyruvate => Oxaloacetate. ATP + Pyruvate + HCO3- <=> ADP + Orthophosphate + Oxaloacetate (R00344, EC 6.4.1.1). Catalysed by pyruvate carboxylase subunit A: accC (cbdbA141); pyruvate carboxylase subunit B: oadA (cbdbA139).
Acetyl-CoA => alpha-Isopropylmalate. alpha-Isopropylmalate + CoA <=> Acetyl-CoA + 3-Methyl-2-oxobutanoic acid + H2O (R01213, EC 2.3.3.13). Catalysed by 2-isopropylmalate synthase: cbdbA803, leuA (cbdbA808).
(S)-Malate <=> Fumarate. (S)-Malate <=> Fumarate + H2O (R01082, EC 4.2.1.2). Catalysed by fumarate hydratase subunit alpha: cbdbA411; fumarate hydratase subunit beta: cbdbA413.
(R)-S-Lactoylglutathione => (R)-Lactate. (R)-S-Lactoylglutathione + H2O <=> Glutathione + (R)-Lactate (R01736, EC 3.1.2.6). Catalysed by hydroxyacylglutathione hydrolase: cbdbA762.

## Compounds on the reference map, across all species
Pyruvate; Acetyl-CoA; Acetate; Oxaloacetate; Succinate; Formate; Thiamin diphosphate; Phosphoenolpyruvate; Malonyl-CoA; Acetaldehyde; Fumarate; (S)-Malate; (S)-Lactate; Acetyl phosphate; (R)-Lactate; Acetoacetyl-CoA; (S)-Lactaldehyde; Ethanol; Methylglyoxal; (R)-Lactaldehyde; (R)-2-Hydroxybutane-1,2,4-tricarboxylate; (R)-2-Ethylmalate; alpha-Isopropylmalate; Acetylenedicarboxylate; (R)-S-Lactoylglutathione; 2-Hydroxyethylenedicarboxylate; 2-(alpha-Hydroxyethyl)thiamine diphosphate; Acetyl adenylate; 2-Propylmalate; Enzyme N6-(lipoyl)lysine; Enzyme N6-(dihydrolipoyl)lysine; [Dihydrolipoyllysine-residue acetyltransferase] S-acetyldihydrolipoyllysine

This pathway is Pyruvate metabolism - Dehalococcoides mccartyi CBDB1.
KEGG pathway deh00620
Class: Metabolism > Carbohydrate metabolism

## Modules complete in this genome
Pyruvate oxidation, pyruvate => acetyl-CoA (M00307)

## Related pathways
Glycolysis / Gluconeogenesis; Citrate cycle (TCA cycle); Fatty acid biosynthesis; Alanine, aspartate and glutamate metabolism; Glycine, serine and threonine metabolism; Valine, leucine and isoleucine biosynthesis; Lysine biosynthesis; Glyoxylate and dicarboxylate metabolism; Propanoate metabolism; Butanoate metabolism; Nicotinate and nicotinamide metabolism
